Valine, leucine and isoleucine biosynthesis in Rhodococcus erythropolis CCM2595
Subsystem of KBase model GCF_000454045.1, a genome-scale metabolic model of Rhodococcus erythropolis CCM2595. It holds 9 reactions and 11 genes.
The model file names no subsystems; reactions are grouped by the subsystem or pathway that their identifiers have in BiGG, VMH, KEGG or MetaCyc, so a group may be only a fragment of its pathway.

- H2O + Acetyl-CoA + 3-Methyl-2-oxobutanoate → CoA + H+ + 2-Isopropylmalate in the cytosol. acetyl-CoA:3-methyl-2-oxobutanoate C-acetyltransferase (thioester-hydrolysing, carboxymethyl-forming) (EC 2.3.3.13, 4.1.3.12), encoded by O5Y_RS02010 and O5Y_RS04825. KEGG R01213.
- 2-Isopropylmalate ⇌ H2O + 2-Isopropylmaleate in the cytosol. 2-Isopropylmalate hydro-lyase (EC 4.2.1.33), encoded by O5Y_RS11220 or O5Y_RS11215 or (O5Y_RS11220 and O5Y_RS11215). KEGG R03968.
- 3-Isopropylmalate ⇌ H2O + 2-Isopropylmaleate in the cytosol. 3-Isopropylmalate hydro-lyase (EC 4.2.1.33), encoded by O5Y_RS11220 or O5Y_RS11215 or (O5Y_RS11220 and O5Y_RS11215). KEGG R04001.
- 2-Aceto-2-hydroxybutanoate ⇌ (R)-3-Hydroxy-3-methyl-2-oxopentanoate in the cytosol. (S)-2-Aceto-2-hydroxybutanoate:NADP+ oxidoreductase (isomerizing) (EC 1.1.1.86, 5.4.99.3), encoded by O5Y_RS11160. KEGG R05069.
- NADP + 2,3-Dihydroxy-3-methylvalerate ⇌ NADPH + H+ + (R)-3-Hydroxy-3-methyl-2-oxopentanoate in the cytosol. (R)-2,3-Dihydroxy-3-methylpentanoate:NADP+ oxidoreductase (isomerizing) (EC 1.1.1.86), encoded by O5Y_RS11160. KEGG R05068.
- NAD + 3-Isopropylmalate ⇌ NADH + H+ + 2-isopropyl-3-oxosuccinate in the cytosol. 3-Isopropylmalate:NAD+ oxidoreductase (EC 1.1.1.85), encoded by O5Y_RS15225 and O5Y_RS11170. KEGG R04426.
- H2O + NAD + L-Isoleucine ⇌ NADH + NH3 + H+ + 3MOP in the cytosol. L-Isoleucine:NAD+ oxidoreductase(deaminating) (EC 1.4.1.9), encoded by O5Y_RS18510 and O5Y_RS28520. KEGG R02196.
- 2,3-Dihydroxy-3-methylvalerate → H2O + 3MOP in the cytosol. (R)-2,3-Dihydroxy-3-methylpentanoate hydro-lyase (EC 4.2.1.9), encoded by O5Y_RS23760 and O5Y_RS11140. KEGG R05070.
- NADP + 2,3-Dihydroxy-isovalerate ⇌ NADPH + H+ + 2-Oxo-3-hydroxyisovalerate in the cytosol. (R)-2,3-Dihydroxy-3-methylbutanoate:NADP+ oxidoreductase (isomerizing) (EC 1.1.1.86), encoded by O5Y_RS11160. KEGG R04440.